Path2Models BMID000000140398: Citrate cycle (TCA cycle)
Organism: Spirochaeta thermophila (strain ATCC 49972 / DSM 6192 / RI 19.B1)
22 reactions and 28 genes.
The model assigns no subsystems; reactions are grouped by the KEGG pathway of their KEGG reaction, so a group may be only a fragment of its pathway. Arrows are two-way because the pipeline did not curate directions.

reaction | equation | compartment | EC | gene rule | PMID
MNXR5404_i: oxalosuccinate carboxy-lyase (2-oxoglutarate-forming) | H(+) + oxalatosuccinate(3-) ⇌ CO(2) + 2-oxoglutarate | intracellular | 1.1.1.41, 1.1.1.42, 4.1.1.- | STHERM_c18430 or MetaCyc_GI3Y_1842_MONOMER | -
MNXR31728_i: Isocitrate:NAD+ oxidoreductase (decarboxylating) | NAD(+) + isocitrate(3-) ⇌ NADH(2-) + CO(2) + 2-oxoglutarate | intracellular | 1.1.1.286, 1.1.1.41 | STHERM_c18430 | -
MNXR3972_i: 2-oxoglutarate:ferredoxin oxidoreductase (decarboxylating) | 2 H(+) + CO(2) + 2 reduced ferredoxin + succinyl-CoA(5-) ⇌ CoA + 2 oxidized ferredoxin + 2-oxoglutarate | intracellular | 1.2.7.3 | STHERM_c14890 | -
MNXR59171_i: R00621 | 2 H(+) + 2-oxoglutarate + Thiamine diphosphate ⇌ CO(2) + 3-Carboxy-1-hydroxypropyl-ThPP | intracellular | 1.2.4.2 | STHERM_c14890 | -
MNXR59473_i: R03316 | [Dihydrolipoyllysine-residue succinyltransferase] S-succinyldihydrolipoyllysine + Thiamine diphosphate ⇌ 3-Carboxy-1-hydroxypropyl-ThPP + Enzyme N6-(lipoyl)lysine | intracellular | 1.2.4.2 | STHERM_c14890 | -
MNXR59470_i: R03270 | H(+) + [Dihydrolipoyllysine-residue acetyltransferase] S-acetyldihydrolipoyllysine + Thiamine diphosphate ⇌ 2-Hydroxyethyl-ThPP + Enzyme N6-(lipoyl)lysine | intracellular | 1.2.4.1 | STHERM_c19610 or STHERM_c19620 or STHERM_c08240 or STHERM_c14890 or STHERM_c19600 | -
MNXR59103_i: pyruvate:thiamin diphosphate acetaldehydetransferase (decarboxylating) | H(+) + H(+) + pyruvate + Thiamine diphosphate ⇌ CO(2) + 2-Hydroxyethyl-ThPP | intracellular | 1.2.4.1, 2.2.1.6, 4.1.1.1 | STHERM_c19610 or STHERM_c19620 or STHERM_c17170 or STHERM_c17180 or STHERM_c08240 or STHERM_c14890 or STHERM_c19600 or MetaCyc_GI3Y_1960_MONOMER or MetaCyc_GI3Y_1961_MONOMER | -
MNXR55831_i: GTP:oxaloacetate carboxy-lyase (adding GTP;phosphoenolpyruvate-forming) | H(+) + oxaloacetate + GTP ⇌ CO(2) + GDP(2-) + phosphoenolpyruvate | intracellular | 4.1.1.32 | STHERM_c21600 or MetaCyc_GI3Y_2159_MONOMER | -
MNXR57656_i: ITP:oxaloacetate carboxy-lyase (adding ITP; phosphoenolpyruvate-forming) | H(+) + CO(2) + phosphoenolpyruvate + IDP ⇌ ITP(3-) + oxaloacetate | intracellular | 4.1.1.32, 4.1.1.49 | STHERM_c21600 | -
MNXR1298_i: acetyl-CoA:oxaloacetate C-acetyltransferase (thioester-hydrolysing) | H2O + acetyl-CoA(4-) + oxaloacetate ⇌ H(+) + CoA + citrate | intracellular | 2.3.3.1, 2.3.3.3, 4.1.3.7 | STHERM_c11610 or MetaCyc_GI3Y_1161_MONOMER | -
MNXR443_i: citrate hydro-lyase (cis-aconitate-forming) | H2O + cis-aconitate(3-) ⇌ citrate | intracellular | 4.2.1.3, 4.2.1.4 | STHERM_c20740 or MetaCyc_GI3Y_2073_MONOMER | -
MNXR389_i: acetyl-CoA:oxaloacetate C-acetyltransferase [(pro-S)-carboxymethyl-forming, ADP-phosphorylating] | CoA + citrate + ATP ⇌ acetyl-CoA(4-) + oxaloacetate + ADP + phosphate | intracellular | 2.3.3.8, 4.1.3.6 | STHERM_c11610 | -
MNXR15075_i: acetyl-CoA:enzyme N6-(dihydrolipoyl)lysine S-acetyltransferase | dihydrolipoylprotein + acetyl-CoA(4-) ⇌ CoA + [Dihydrolipoyllysine-residue acetyltransferase] S-acetyldihydrolipoyllysine | intracellular | 2.3.1.12 | STHERM_c08240 or STHERM_c19600 or STHERM_c14890 or STHERM_c19610 or STHERM_c19620 | -
MNXR56605_i: pyruvate:ferredoxin 2-oxidoreductase (CoA-acetylating) | H(+) + CO(2) + reduced ferredoxin + acetyl-CoA(4-) ⇌ CoA + oxidized ferredoxin + pyruvate | intracellular | 1.2.7.-, 1.2.7.1 | STHERM_c08240 or STHERM_c14890 or STHERM_c19600 or STHERM_c19610 or STHERM_c19620 or STHERM_c16630 | -
MNXR4112_i: Pyruvate:carbon-dioxide ligase (ADP-forming) | pyruvate + ATP + bicarbonate ⇌ H(+) + oxaloacetate + ADP + phosphate | intracellular | 6.4.1.1 | STHERM_c21570 or STHERM_c21560 or STHERM_c21580 or MetaCyc_GI3Y_2156_MONOMER or MetaCyc_GI3Y_857_MONOMER | -
MNXR4383_i: ATP:oxaloacetate carboxy-lyase (transphosphorylating;phosphoenolpyruvate-forming) | CO(2) + ADP + phosphoenolpyruvate ⇌ ATP + oxaloacetate | intracellular | 4.1.1.49 | STHERM_c21600 or MetaCyc_GI3Y_2159_MONOMER | -
MNXR3464_i: (S)-malate:NAD+ oxidoreductase | H(+) + NADH(2-) + oxaloacetate ⇌ NAD(+) + (S)-malate | intracellular | 1.1.1.299, 1.1.1.37, 1.1.1.38 | MetaCyc_GI3Y_218_MONOMER | -
MNXR2338_i: (S)-malate hydro-lyase (fumarate-forming) | H2O + fumarate(2-) ⇌ (S)-malate | intracellular | 4.2.1.2 | STHERM_c20680 or MetaCyc_GI3Y_2067_MONOMER | -
MNXR60456_i: enzyme N6-(dihydrolipoyl)lysine:NAD+ oxidoreductase | H(+) + NADH(2-) + Enzyme N6-(lipoyl)lysine ⇌ dihydrolipoylprotein + NAD(+) | intracellular | 1.8.1.4 | STHERM_c14890 or STHERM_c08250 or STHERM_c19760 or STHERM_c08240 or STHERM_c19600 or STHERM_c19610 or STHERM_c19620 | -
MNXR15076_i: succinyl-CoA:enzyme N6-(dihydrolipoyl)lysine S-succinyltransferase | dihydrolipoylprotein + succinyl-CoA(5-) ⇌ CoA + [Dihydrolipoyllysine-residue succinyltransferase] S-succinyldihydrolipoyllysine | intracellular | 2.3.1.61 | STHERM_c14890 | -
MNXR35657_i: Isocitrate:NADP+ oxidoreductase | H(+) + oxalatosuccinate(3-) + NADPH ⇌ NADP(+) + isocitrate(3-) | intracellular | 1.1.1.42 | STHERM_c18430 | -
MNXR30609_i: isocitrate hydro-lyase (cis-aconitate-forming) | H2O + cis-aconitate(3-) ⇌ isocitrate(3-) | intracellular | 4.2.1.3 | STHERM_c20740 | -

Genes: STHERM_c19610, STHERM_c19620, STHERM_c17170, STHERM_c17180, STHERM_c08240, STHERM_c14890, STHERM_c19600, MetaCyc_GI3Y_1960_MONOMER, MetaCyc_GI3Y_1961_MONOMER, STHERM_c08250, STHERM_c19760, STHERM_c21600, MetaCyc_GI3Y_2159_MONOMER, STHERM_c18430, MetaCyc_GI3Y_1842_MONOMER, STHERM_c20680, MetaCyc_GI3Y_2067_MONOMER, STHERM_c20740, MetaCyc_GI3Y_2073_MONOMER, STHERM_c11610, MetaCyc_GI3Y_1161_MONOMER, STHERM_c21570, STHERM_c21560, STHERM_c21580, MetaCyc_GI3Y_2156_MONOMER, MetaCyc_GI3Y_857_MONOMER, STHERM_c16630, MetaCyc_GI3Y_218_MONOMER